SRR9220738.asm1 (Gibbons-Lab/2021_microbiome_course_data): Arginine and proline metabolism
Organism: an organism or community that the file does not name
30 reactions and 21 genes.
The model file names no subsystems; reactions are grouped by the subsystem or pathway that their identifiers have in BiGG, VMH, KEGG or MetaCyc, so a group may be only a fragment of its pathway.

reaction | equation | compartment | EC | gene rule | PMID
4-aminobutyrate transaminase | 4-Aminobutanoate + 2-Oxoglutarate -> L-Glutamate + Succinic semialdehyde | cytosol | 2.6.1.19 | k141_29_316 or k141_35_519 | -
N-acetylglutamate synthase | Acetyl-CoA + L-Glutamate -> N-Acetyl-L-glutamate + CoA + H+ | cytosol | 2.3.1.1 | k141_35_520 or k141_35_521 | -
Acetylglutamate kinase | N-Acetyl-L-glutamate + ATP -> N-Acetyl-L-glutamyl 5-phosphate + ADP | cytosol | 2.7.2.8 | k141_35_520 | -
N-acetyl-g-glutamyl-phosphate reductase | N-Acetyl-L-glutamate 5-semialdehyde + NADP+ + Phosphate <-> N-Acetyl-L-glutamyl 5-phosphate + H+ + NADPH | cytosol | 1.2.1.38 | k141_35_522 | -
Acetylornithine transaminase | N2-Acetyl-L-ornithine + 2-Oxoglutarate <-> N-Acetyl-L-glutamate 5-semialdehyde + L-Glutamate | cytosol | 2.6.1.11 | k141_29_316 or k141_35_519 | -
Glutamate 5-kinase | ATP + L-Glutamate -> ADP + L-Glutamate 5-phosphate | cytosol | 2.7.2.11 | k141_29_184 or k141_35_484 | -
Glutamate-5-semialdehyde dehydrogenase | L-Glutamate 5-phosphate + H+ + NADPH -> L-Glutamate 5-semialdehyde + NADP+ + Phosphate | cytosol | 1.2.1.41 | k141_35_484 | -
L-glutamate 5-semialdehyde dehydratase (spontaneous) | L-Glutamate 5-semialdehyde -> 1-Pyrroline-5-carboxylate + H2O + H+ | cytosol | - | none (spontaneous) | -
Pyrroline-5-carboxylate reductase | 1-Pyrroline-5-carboxylate + 2 H+ + NADPH -> NADP+ + L-Proline | cytosol | 1.5.1.2 | k141_35_156 | -
Pyrroline-5-carboxylate reductase(nadh) | 1-Pyrroline-5-carboxylate + 2 H+ + NADH -> NAD+ + L-Proline | cytosol | 1.5.1.2, 1.5.99.8 | k141_35_156 | -
Ornithine transaminase | 2-Oxoglutarate + Ornithine <-> L-Glutamate 5-semialdehyde + L-Glutamate | cytosol | 2.6.1.13 | k141_29_316 or k141_35_519 | -
Glutamate 5 semialdehyde dehydrogenase | L-Glutamate 5-phosphate + H+ + NADH -> L-Glutamate 5-semialdehyde + NAD+ + Phosphate | cytosol | 1.2.1.41 | k141_35_484 | -
Succinate-semialdehyde dehydrogenase (NAD) | H2O + NAD+ + Succinic semialdehyde -> 2 H+ + NADH + Succinate | cytosol | 1.2.1.16, 1.2.1.24 | k141_29_259 | -
Succinate-semialdehyde dehydrogenase (NADP) | H2O + NADP+ + Succinic semialdehyde -> 2 H+ + NADPH + Succinate | cytosol | 1.2.1.16, 1.2.1.79 | k141_29_259 | -
Acetylornithine deacetylase | N2-Acetyl-L-ornithine + H2O -> Acetate + Ornithine | cytosol | 3.5.1.14, 3.5.1.16 | k141_33_150 or k141_35_521 | -
Ornithine carbamoyltransferase | Carbamoyl phosphate + Ornithine <-> L-Citrulline + H+ + Phosphate | cytosol | 2.1.3.3 | k141_35_518 | -
Argininosuccinate synthase | L-Aspartate + ATP + L-Citrulline -> AMP + N(omega)-(L-Arginino)succinate + H+ + Diphosphate | cytosol | 6.3.4.5 | k141_35_515 or k141_35_516 | -
Argininosuccinate lyase | N(omega)-(L-Arginino)succinate <-> L-Arginine + Fumarate | cytosol | 4.3.2.1 | k141_35_515 or k141_35_98 | -
L Arginine pyruvate transaminase | L-Arginine + Pyruvate <-> 2-Oxoarginine + L-Alanine | cytosol | 2.6.1.84 | k141_26_32 | -
Adenosylmethionine decarboxylase | S-Adenosyl-L-methionine + H+ -> S-Adenosylmethioninamine + CO2 | cytosol | 4.1.1.50 | - | -
Spermidine synthase | S-Adenosylmethioninamine + Putrescine -> 5-Methylthioadenosine + H+ + Spermidine | cytosol | 2.5.1.16 | - | -
Methylthioadenosine nucleosidase | 5-Methylthioadenosine + H2O -> 5-Methylthio-D-ribose + Adenine | cytosol | 3.2.2.16, 3.2.2.9 | k141_29_213 | -
5-methylthioribose kinase | 5-Methylthio-D-ribose + ATP -> 5-Methylthio-5-deoxy-D-ribose 1-phosphate + ADP + H+ | cytosol | 2.7.1.100 | - | -
5-methylthioribose-1-phosphate isomerase | 5-Methylthio-5-deoxy-D-ribose 1-phosphate <-> 5-Methylthio-5-deoxy-D-ribulose 1-phosphate | cytosol | 5.3.1.23 | - | -
5-Methylthio-5-deoxy-D-ribulose 1-phosphate dehydratase | 5-Methylthio-5-deoxy-D-ribulose 1-phosphate -> 2,3-diketo-5-methylthio-1-phosphopentane + H2O | cytosol | 4.2.1.109 | - | -
Carbamoyl-phosphate synthase (glutamine-hydrolysing) | 2 ATP + L-Glutamine + H2O + Bicarbonate -> 2 ADP + Carbamoyl phosphate + L-Glutamate + 2 H+ + Phosphate | cytosol | 6.3.5.5 | k141_35_335 or k141_35_77 or k141_35_78 or (k141_29_151 and k141_35_78) or (k141_35_77 and k141_35_78) | -
L erythro 4 Hydroxyglutamate2 oxoglutarate aminotransferase | 2-Oxoglutarate + L erythro 4 Hydroxyglutamate -> 4 Hydroxy 2 oxoglutarate + L-Glutamate | cytosol | 2.6.1.23 | k141_29_185 | -
L hydroxyproline reductase  NADP | L 1 Pyrroline 3 hydroxy 5 carboxylate + 2 H+ + NADPH <-> Trans 4 Hydroxy L proline + NADP+ | cytosol | 1.5.1.12, 1.5.1.2 | k141_35_156 | -
Trans-4-Hydroxy-L-proline:NAD+ 5-oxidoreductase Arginine and proline metabolism EC:1.5.1.2 | Trans 4 Hydroxy L proline + NAD+ <-> L 1 Pyrroline 3 hydroxy 5 carboxylate + 2 H+ + NADH | cytosol | 1.5.1.12, 1.5.1.2 | k141_35_156 | -
L-1-pyrroline-3-hydroxy-5-carboxylate dehydrogenase | L 1 Pyrroline 3 hydroxy 5 carboxylate + 2 H2O + NAD+ -> L erythro 4 Hydroxyglutamate + H+ + NADH | cytosol | 1.2.1.88, 1.5.1.12 | - | -